One subsystem of blankName (saracardoso/Metabolic_Models), a genome-scale metabolic model of Homo sapiens: 4034 reactions and 586 genes (part 11 of 21).

- 4-pyridoxate [cytosol] + ATP [cytosol] + H2O [cytosol] → 4-pyridoxate [extracellular] + ADP [cytosol] + H+ [cytosol] + Pi [cytosol]. MAR08103, no gene assigned.
- 5-alpha-dihydrotestosterone [cytosol] ⇌ 5-alpha-dihydrotestosterone [extracellular]. MAR08104, no gene assigned.
- gal-glcnac-gal-globoside [cytosol] → gal-glcnac-gal-globoside [extracellular]. MAR08154, no gene assigned. Closed in the default model.
- sialyl(1,3)-sialyl(2,6)-galactosylgloboside [cytosol] → sialyl(1,3)-sialyl(2,6)-galactosylgloboside [extracellular]. MAR08158, no gene assigned. Closed in the default model.
- sialyl(2,3)-sialyl(2,6)-galactosylgloboside [cytosol] → sialyl(2,3)-sialyl(2,6)-galactosylgloboside [extracellular]. MAR08161, no gene assigned. Closed in the default model.
- disialylgalactosylgloboside [cytosol] → disialylgalactosylgloboside [extracellular]. MAR08164, no gene assigned. Closed in the default model.
- digalactosylceramidesulfate [cytosol] → digalactosylceramidesulfate [extracellular]. MAR08214, no gene assigned. Closed in the default model.
- fucosyl-galactosylgloboside [cytosol] → fucosyl-galactosylgloboside [extracellular]. MAR08223, no gene assigned. Closed in the default model.
- acetyl-CoA [cytosol] ⇌ acetyl-CoA [Golgi apparatus]. MAR08225, encoded by SLC33A1.
- 9-O-acetylated-GD3 [cytosol] ⇌ 9-O-acetylated-GD3 [extracellular]. MAR08229, no gene assigned.
- 9-O-acetylated-GT3 [cytosol] ⇌ 9-O-acetylated-GT3 [extracellular]. MAR08231, no gene assigned.
- sphinganine-1-phosphate [cytosol] ⇌ sphinganine-1-phosphate [extracellular]. MAR08240, no gene assigned.
- sphingosylphosphorylcholine [cytosol] → sphingosylphosphorylcholine [extracellular]. MAR08247, no gene assigned. Closed in the default model.
- galgalgalthcrm heparan sulfate [cytosol] → galgalgalthcrm heparan sulfate [extracellular]. MAR08253, no gene assigned. Closed in the default model.
- fucacgalfucgalacglcgalgluside heparan sulfate [cytosol] → fucacgalfucgalacglcgalgluside heparan sulfate [extracellular]. MAR08266, no gene assigned. Closed in the default model.
- fucgalfucgalacglcgalgluside heparan sulfate [cytosol] → fucgalfucgalacglcgalgluside heparan sulfate [extracellular]. MAR08270, no gene assigned. Closed in the default model.
- glycolipid [cytosol] → glycolipid [extracellular]. MAR08273, no gene assigned. Closed in the default model.
- galfuc12gal14acglcgalgluside heparan sulfate [cytosol] → galfuc12gal14acglcgalgluside heparan sulfate [extracellular]. MAR08283, no gene assigned. Closed in the default model.
- type III A glycolipid [cytosol] → type III A glycolipid [extracellular]. MAR08290, no gene assigned. Closed in the default model.
- type IIIAb [cytosol] → type IIIAb [extracellular]. MAR08297, no gene assigned. Closed in the default model.
- galfucgalacglcgal14acglcgalgluside heparan sulfate [cytosol] → galfucgalacglcgal14acglcgalgluside heparan sulfate [extracellular]. MAR08300, no gene assigned. Closed in the default model.
- galgalfucfucgalacglcgalacglcgal14acglcgalgluside heparan sulfate [cytosol] → galgalfucfucgalacglcgalacglcgal14acglcgalgluside heparan sulfate [extracellular]. MAR08304, no gene assigned. Closed in the default model.
- fucfucfucgalacglc13galacglcgal14acglcgalgluside heparan sulfate [cytosol] → fucfucfucgalacglc13galacglcgal14acglcgalgluside heparan sulfate [extracellular]. MAR08311, no gene assigned. Closed in the default model.
- fucfuc132galacglcgal14acglcgalgluside heparan sulfate [cytosol] → fucfuc132galacglcgal14acglcgalgluside heparan sulfate [extracellular]. MAR08313, no gene assigned. Closed in the default model.
- fucfucfucgalacglcgal14acglcgalgluside heparan sulfate [cytosol] → fucfucfucgalacglcgal14acglcgalgluside heparan sulfate [extracellular]. MAR08315, no gene assigned. Closed in the default model.
- IV3Neu5Ac,III4Fuc-Lc4Cer [cytosol] → IV3Neu5Ac,III4Fuc-Lc4Cer [extracellular]. MAR08321, no gene assigned. Closed in the default model.
- lacto-N-fucopentaosyl-III-ceramide [cytosol] → lacto-N-fucopentaosyl-III-ceramide [extracellular]. MAR08324, no gene assigned. Closed in the default model.
- 3,8-LD1 [cytosol] → 3,8-LD1 [extracellular]. MAR08329, no gene assigned. Closed in the default model.
- III3Fuc-nLc6Cer [cytosol] → III3Fuc-nLc6Cer [extracellular]. MAR08336, no gene assigned. Closed in the default model.
- VI3NeuAc-nLc6Cer [cytosol] → VI3NeuAc-nLc6Cer [extracellular]. MAR08339, no gene assigned. Closed in the default model.
- L-arabinose [cytosol] ⇌ L-arabinose [extracellular]. MAR08340, no gene assigned.
- L-arabitol [cytosol] → L-arabitol [extracellular]. MAR08343, no gene assigned.
- chitin-component [cytosol] → chitin-component [extracellular]. MAR08374, no gene assigned. Closed in the default model.
- H2O2 [cytosol] ⇌ H2O2 [extracellular]. MAR08408, no gene assigned.
- 2,6-dimethylheptanoyl-carnitine [cytosol] → 2,6-dimethylheptanoyl-carnitine [extracellular]. MAR08420, no gene assigned. Closed in the default model.
- 1-alkyl-2-lysoglycerol-3-phosphocholine [cytosol] ⇌ 1-alkyl-2-lysoglycerol-3-phosphocholine [extracellular]. MAR08520, no gene assigned.
- tyramine-O-sulfate [cytosol] → tyramine-O-sulfate [extracellular]. MAR08536, no gene assigned. Closed in the default model.
- maltodecaose [cytosol] → maltodecaose [extracellular]. MAR08567, no gene assigned. Closed in the default model.
- maltose [cytosol] ⇌ maltose [extracellular]. MAR08586, encoded by SLC2A3.
- androsterone [cytosol] ⇌ androsterone [extracellular]. MAR08593, no gene assigned.
- limonene [cytosol] ⇌ limonene [extracellular]. MAR08595, no gene assigned.
- (-)-trans-carveol [cytosol] ⇌ (-)-trans-carveol [extracellular]. MAR08597, no gene assigned.
- perillyl alcohol [cytosol] → perillyl alcohol [extracellular]. MAR08599, no gene assigned. Closed in the default model.
- (+)-alpha-pinene [cytosol] → (+)-alpha-pinene [extracellular]. MAR08600, no gene assigned. Closed in the default model.
- alpha-pinene-oxide [cytosol] → alpha-pinene-oxide [extracellular]. MAR08602, no gene assigned. Closed in the default model.
- aquacob(III)alamin [extracellular] → aquacob(III)alamin [cytosol]. MAR08612, no gene assigned.
- cytosine [cytosol] ⇌ cytosine [extracellular]. MAR08636, encoded by SLC29A2.
- cortisol [cytosol] ⇌ cortisol [extracellular]. MAR08678, no gene assigned.
- corticosterone [cytosol] ⇌ corticosterone [extracellular]. MAR08679, no gene assigned.
- 3-mercaptolactate-cysteine-disulfide [cytosol] → 3-mercaptolactate-cysteine-disulfide [extracellular]. MAR08686, no gene assigned. Closed in the default model.
- beta-carotene [cytosol] ⇌ beta-carotene [extracellular]. MAR08696, no gene assigned.
- dopamine-3-O-sulfate [cytosol] → dopamine-3-O-sulfate [extracellular]. MAR08723, no gene assigned.
- 3 Na+ [extracellular] + selenate [extracellular] → 3 Na+ [cytosol] + selenate [cytosol]. MAR08732, encoded by SLC13A1. Closed in the default model.
- D-tagatose [extracellular] → D-tagatose [cytosol]. MAR08760, no gene assigned.
- phenylacetylglutamine [cytosol] ⇌ phenylacetylglutamine [extracellular]. MAR08797, no gene assigned.
- dehydroascorbic acid [cytosol] ⇌ dehydroascorbic acid [extracellular]. MAR08846, encoded by SLC2A3 or SLC2A1 or SLC2A4.
- 3,5,3-triiodothyronine-4-sulfate [cytosol] → 3,5,3-triiodothyronine-4-sulfate [extracellular]. MAR08849, no gene assigned. Closed in the default model.
- ATP [cytosol] + H2O [cytosol] + testosterone glucuronide [cytosol] → ADP [cytosol] + H+ [cytosol] + Pi [cytosol] + testosterone glucuronide [extracellular]. MAR08850, encoded by ABCC1. Closed in the default model.
- testosterone [cytosol] ⇌ testosterone [extracellular]. MAR08852, no gene assigned.
- 3 Na+ [extracellular] + thiosulfate [extracellular] → 3 Na+ [cytosol] + thiosulfate [cytosol]. MAR08853, encoded by SLC13A1. Closed in the default model.
- thromboxane A2 [cytosol] ⇌ thromboxane A2 [extracellular]. MAR08854, no gene assigned.
- 12-hydroxydodecanoic acid [cytosol] → 12-hydroxydodecanoic acid [extracellular]. MAR08863, no gene assigned. Closed in the default model.
- 14-hydroxytetradecanoic acid [cytosol] → 14-hydroxytetradecanoic acid [extracellular]. MAR08864, no gene assigned. Closed in the default model.
- 16-hydroxyhexadecanoic acid [cytosol] ⇌ 16-hydroxyhexadecanoic acid [extracellular]. MAR08865, no gene assigned.
- 19-hydroxytestosterone [cytosol] ⇌ 19-hydroxytestosterone [extracellular]. MAR08866, no gene assigned.
- aflatoxin B1-exo-8,9-epoxide [cytosol] → aflatoxin B1-exo-8,9-epoxide [extracellular]. MAR08869, no gene assigned. Closed in the default model.
- estradiol-17beta [cytosol] ⇌ estradiol-17beta [extracellular]. MAR08870, no gene assigned.
- IV3NeuAc,III3Fuc-nLc4Cer [cytosol] → IV3NeuAc,III3Fuc-nLc4Cer [extracellular]. MAR08873, no gene assigned. Closed in the default model.
- globoside [cytosol] ⇌ globoside [extracellular]. MAR08878, no gene assigned.
- GD1beta [cytosol] → GD1beta [extracellular]. MAR08881, no gene assigned. Closed in the default model.
- GD1c [cytosol] ⇌ GD1c [extracellular]. MAR08883, no gene assigned.
- betaine [extracellular] + 2 Na+ [extracellular] → betaine [cytosol] + 2 Na+ [cytosol]. MAR08889, encoded by SLC6A12. Closed in the default model.
- ATP [cytosol] + H2O [cytosol] + K+ [extracellular] → ADP [cytosol] + H+ [cytosol] + K+ [cytosol] + Pi [cytosol]. MAR08892 (EC 3.6.3.10), encoded by (ATP4A and ATP4B) or (ATP12A and ATP4B). Closed in the default model.
- glycerate [cytosol] → glycerate [extracellular]. MAR08893, no gene assigned.
- GP1calpha [cytosol] ⇌ GP1calpha [extracellular]. MAR08896, no gene assigned.
- GP1c [cytosol] → GP1c [extracellular]. MAR08898, no gene assigned. Closed in the default model.
- GQ1balpha [cytosol] ⇌ GQ1balpha [extracellular]. MAR08899, no gene assigned.
- GQ1b [cytosol] → GQ1b [extracellular]. MAR08901, no gene assigned. Closed in the default model.
- GT1a [cytosol] → GT1a [extracellular]. MAR08903, no gene assigned. Closed in the default model.
- 4-hydroxy-17beta-estradiol [cytosol] → 4-hydroxy-17beta-estradiol [extracellular]. MAR08905, no gene assigned. Closed in the default model.
- 4-hydroxyphenylacetate [cytosol] ⇌ 4-hydroxyphenylacetate [extracellular]. MAR08907, no gene assigned.
- lactose [Golgi apparatus] → lactose [cytosol]. MAR08913, no gene assigned. Closed in the default model.
- lactose [cytosol] → lactose [lysosome]. MAR08763, no gene assigned. Closed in the default model.
- Na+ [extracellular] + NH3 [cytosol] → Na+ [cytosol] + NH3 [extracellular]. MAR08925, encoded by SLC9A3 or SLC9A1 or SLC9A2. Closed in the default model.
- (1R,2S)-naphthalene 1,2-oxide [cytosol] → (1R,2S)-naphthalene 1,2-oxide [extracellular]. MAR08927, no gene assigned. Closed in the default model.
- progesterone [cytosol] ⇌ progesterone [extracellular]. MAR08931, no gene assigned.
- XTP [cytosol] ⇌ XTP [extracellular]. MAR09173, no gene assigned.
- itaconate [cytosol] → itaconate [extracellular]. MAR09175, no gene assigned. Closed in the default model.
- estriol [cytosol] ⇌ estriol [extracellular]. MAR09176, no gene assigned.
- D-arginine [cytosol] ⇌ D-arginine [extracellular]. MAR09182, no gene assigned.
- ADP-glucose [cytosol] → ADP-glucose [extracellular]. MAR09183, no gene assigned. Closed in the default model.
- ADP-mannose [cytosol] → ADP-mannose [extracellular]. MAR09184, no gene assigned. Closed in the default model.
- D-ribulose [cytosol] → D-ribulose [extracellular]. MAR09185, no gene assigned. Closed in the default model.
- glucose-1,6-bisphosphate [cytosol] ⇌ glucose-1,6-bisphosphate [extracellular]. MAR09187, no gene assigned.
- hyodeoxycholate [cytosol] → hyodeoxycholate [extracellular]. MAR09188, no gene assigned. Closed in the default model.
- glycodeoxycholate [cytosol] → glycodeoxycholate [extracellular]. MAR09189, no gene assigned. Closed in the default model.
- adrenaline [cytosol] → adrenaline [extracellular]. MAR09192, encoded by SLC22A2 or SLC29A4 or SLC22A1. Closed in the default model.
- agmatine [cytosol] → agmatine [extracellular]. MAR09193, encoded by SLC22A2. Closed in the default model.
- lipoic acid [extracellular] + 2 Na+ [extracellular] → lipoic acid [cytosol] + 2 Na+ [cytosol]. MAR09608, encoded by SLC5A6.
- Na+ [extracellular] + succinate [extracellular] → Na+ [cytosol] + succinate [cytosol]. MAR09610, encoded by SLC13A2. Closed in the default model.
- L-iduronic acid [cytosol] → L-iduronic acid [extracellular]. MAR09636, no gene assigned.
- 4-aminobutanal [cytosol] ⇌ 4-aminobutanal [extracellular]. MAR09638, no gene assigned.
- alloxan [cytosol] → alloxan [extracellular]. MAR09639, no gene assigned. Closed in the default model.
- sphingosine [cytosol] ⇌ sphingosine [extracellular]. MAR09641, no gene assigned.
- ADP-ribose-2-phosphate [cytosol] → ADP-ribose-2-phosphate [extracellular]. MAR09642, no gene assigned. Closed in the default model.
- G00040 [cytosol] → G00040 [extracellular]. MAR09643, no gene assigned. Closed in the default model.
- G00079 [cytosol] ⇌ G00079 [extracellular]. MAR09644, no gene assigned.
- G00082 [cytosol] → G00082 [extracellular]. MAR09645, no gene assigned. Closed in the default model.
- V3(NeuAc)2-Gb5Cer [cytosol] → V3(NeuAc)2-Gb5Cer [extracellular]. MAR09647, no gene assigned. Closed in the default model.
- G00086 [cytosol] → G00086 [extracellular]. MAR09651, no gene assigned. Closed in the default model.
- homovanillate [cytosol] → homovanillate [extracellular]. MAR09652, no gene assigned. Closed in the default model.
- 4-hydroxyretinoic acid [cytosol] → 4-hydroxyretinoic acid [extracellular]. MAR09656, no gene assigned. Closed in the default model.
- 3-deoxy-D-glycero-D-galacto-2-nonulosonic acid [cytosol] ⇌ 3-deoxy-D-glycero-D-galacto-2-nonulosonic acid [extracellular]. MAR09657, no gene assigned.
- eumelanin [cytosol] → eumelanin [extracellular]. MAR09659, no gene assigned. Closed in the default model.
- dolichol [cytosol] → dolichol [extracellular]. MAR09720, no gene assigned. Closed in the default model.
- glycogen [cytosol] ⇌ glycogen [extracellular]. MAR09728, no gene assigned.
- D-glucitol [cytosol] ⇌ D-glucitol [extracellular]. MAR04312, encoded by ARCN1 or COPE or COPA or COPB1 or COPG2 or COPG1 or COPB2.
- creatine-phosphate [mitochondria] → creatine-phosphate [cytosol]. MAR08430, no gene assigned. Closed in the default model.
- creatine-phosphate [cytosol] ⇌ creatine-phosphate [extracellular]. Transport of Creatine Phosphate, Extracellular (Assumed Diffusion), no gene assigned.
- (S)-3-sulfolactate [mitochondria] → (S)-3-sulfolactate [cytosol]. MAR08070, no gene assigned.
- (S)-3-sulfolactate [cytosol] → (S)-3-sulfolactate [extracellular]. MAR08071, no gene assigned.
- SAM [cytosol] → SAM [mitochondria]. MAR09015, encoded by SLC25A26. PMID 14674884.
- CDP [cytosol] → CDP [mitochondria]. MAR09019, no gene assigned.
- pentanoyl-CoA [cytosol] ⇌ pentanoyl-CoA [mitochondria]. MAR00166, no gene assigned.
- heptanoyl-CoA [cytosol] → heptanoyl-CoA [mitochondria]. MAR00172, no gene assigned. Closed in the default model.
- octanoyl-CoA [cytosol] ⇌ octanoyl-CoA [mitochondria]. MAR00175, no gene assigned.
- nonanoyl-CoA [cytosol] → nonanoyl-CoA [mitochondria]. MAR00178, no gene assigned. Closed in the default model.
- decanoyl-CoA [cytosol] ⇌ decanoyl-CoA [mitochondria]. MAR00182, no gene assigned.
- undecanoyl-CoA [cytosol] → undecanoyl-CoA [mitochondria]. MAR00185, no gene assigned. Closed in the default model.
- acyl-CoA pool [cytosol] → acyl-CoA pool [mitochondria]. MAR00578, no gene assigned. PMID 1550861.
- CL pool [cytosol] ⇌ CL pool [mitochondria]. MAR00587, no gene assigned.
- 5(S)-HPETE [cytosol] ⇌ 5(S)-HPETE [mitochondria]. MAR00962, no gene assigned.
- 5-oxo-6-trans-LTB4 [cytosol] ⇌ 5-oxo-6-trans-LTB4 [mitochondria]. MAR01145, no gene assigned.
- 3-oxo-10(R)-hydroxy-octadeca-(6E,8E,12Z)-trienoate [cytosol] ⇌ 3-oxo-10(R)-hydroxy-octadeca-(6E,8E,12Z)-trienoate [mitochondria]. MAR01173, no gene assigned.
- 5-oxo-(6E)-12-epi-LTB4 [cytosol] ⇌ 5-oxo-(6E)-12-epi-LTB4 [mitochondria]. MAR01187, no gene assigned.
- 3-oxo-10(S)-hydroxy-octadeca-(6E,8E,12Z)-trienoate [cytosol] ⇌ 3-oxo-10(S)-hydroxy-octadeca-(6E,8E,12Z)-trienoate [mitochondria]. MAR01215, no gene assigned.
- 20-COOH-10,11-dihydro-LTB4 [cytosol] ⇌ 20-COOH-10,11-dihydro-LTB4 [mitochondria]. MAR01243, no gene assigned.
- 10,11-dihydro-LTB4-CoA [cytosol] → 10,11-dihydro-LTB4-CoA [mitochondria]. MAR01267, no gene assigned. Closed in the default model.
- 10,11-dihydro-12-epi-LTB4 [cytosol] ⇌ 10,11-dihydro-12-epi-LTB4 [mitochondria]. MAR01284, no gene assigned.
- HMG-CoA [cytosol] ⇌ HMG-CoA [mitochondria]. MAR01572, no gene assigned.
- 5beta-cholestan-3alpha,7alpha,12alpha-triol [cytosol] → 5beta-cholestan-3alpha,7alpha,12alpha-triol [mitochondria]. MAR01602, no gene assigned. PMID 12543708. Closed in the default model.
- cholesterol-STAR [cytosol] → cholesterol-STAR [mitochondria]. MAR01925, no gene assigned. Closed in the default model.
- isocaproic-aldehyde [mitochondria] → isocaproic-aldehyde [cytosol]. MAR01930, no gene assigned.
- isocaproic-aldehyde [cytosol] ⇌ isocaproic-aldehyde [extracellular]. MAR08100, no gene assigned.
- pregnenolone [cytosol] ⇌ pregnenolone [mitochondria]. MAR01936, no gene assigned.
- 11-deoxycortisol [cytosol] → 11-deoxycortisol [mitochondria]. MAR01994, no gene assigned. PMID 15583024. Closed in the default model.
- cortisol [cytosol] ⇌ cortisol [mitochondria]. MAR01997, no gene assigned.
- 11-deoxycorticosterone [cytosol] → 11-deoxycorticosterone [mitochondria]. MAR02008, no gene assigned. PMID 15583024.
- aldosterone [mitochondria] → aldosterone [cytosol]. MAR02012, no gene assigned.
- aldosterone [cytosol] ⇌ aldosterone [extracellular]. MAR02013, no gene assigned.
- estrone-2,3-quinone [cytosol] → estrone-2,3-quinone [mitochondria]. MAR02065, no gene assigned. Closed in the default model.
- estrone-3,4-quinone [cytosol] → estrone-3,4-quinone [mitochondria]. MAR02080, no gene assigned. Closed in the default model.
- 17beta-estradiol-3,4-quinone [cytosol] + H+ [inner mitochondria] → 17beta-estradiol-3,4-quinone [mitochondria] + H+ [mitochondria]. MAR02094, no gene assigned. Closed in the default model.
- 17beta-estradiol-2,3-quinone [cytosol] → 17beta-estradiol-2,3-quinone [mitochondria]. MAR02105, no gene assigned. Closed in the default model.
- 2-methyl-3-oxopropanoate [cytosol] → 2-methyl-3-oxopropanoate [mitochondria]. MAR03762, no gene assigned. Closed in the default model.
- methylmalonate [cytosol] ⇌ methylmalonate [mitochondria]. MAR03789, no gene assigned.
- L-glutamate 5-semialdehyde [cytosol] → L-glutamate 5-semialdehyde [mitochondria]. MAR03818, no gene assigned. Closed in the default model.
- H2O2 [cytosol] → H2O2 [mitochondria]. MAR03946, no gene assigned. Closed in the default model.
- aminoacetone [mitochondria] → aminoacetone [cytosol]. MAR03954, no gene assigned.
- aminoacetone [extracellular] ⇌ aminoacetone [cytosol]. Assumed Passive Diffusion into Extracellular Space, no gene assigned.
- thiamin-PP [cytosol] + H+ [inner mitochondria] → H+ [mitochondria] + thiamin-PP [mitochondria]. MAR04205, no gene assigned. Closed in the default model.
- nicotinamide D-ribonucleotide [cytosol] → nicotinamide D-ribonucleotide [mitochondria]. MAR04266, no gene assigned. Closed in the default model.
- phenylacetaldehyde [cytosol] + H+ [inner mitochondria] → H+ [mitochondria] + phenylacetaldehyde [mitochondria]. MAR04684, no gene assigned. Closed in the default model.
- pantetheine [cytosol] → pantetheine [mitochondria]. MAR04720, no gene assigned. Closed in the default model.
- N-pantothenoylcysteine [cytosol] → N-pantothenoylcysteine [mitochondria]. MAR04729, no gene assigned. Closed in the default model.
- 2-aminoadipate 6-semialdehyde [cytosol] + L-2-aminoadipate [mitochondria] → 2-aminoadipate 6-semialdehyde [mitochondria] + L-2-aminoadipate [cytosol]. MAR04738, no gene assigned. Closed in the default model.
- protoporphyrinogen IX [cytosol] → protoporphyrinogen IX [mitochondria]. MAR04754, encoded by ABCB6. Closed in the default model.
- protoporphyrin [cytosol] → protoporphyrin [mitochondria]. MAR04756, encoded by ABCB6. Closed in the default model.
- heme [cytosol] ⇌ heme [mitochondria]. MAR04760, encoded by ABCB6. PMID 17785948.
- GDP [cytosol] + GTP [mitochondria] → GDP [mitochondria] + GTP [cytosol]. MAR04843, encoded by ALDH3A1 or ALDH3B2 or ALDH1A3. PMID 11078702. Closed in the default model.
- dUMP [mitochondria] → dUMP [cytosol]. MAR04850, no gene assigned. PMID 12657464, 14519855, 16194150.
- dUMP [cytosol] → dUMP [nucleus]. MAR07859, no gene assigned. Closed in the default model.
- malonate [cytosol] + Pi [mitochondria] → malonate [mitochondria] + Pi [cytosol]. MAR04870, encoded by SLC25A10. PMID 14598172, 10585886, 4424886, 4441366, 5099217, 8329439. Closed in the default model.
- malonate [cytosol] + sulfate [mitochondria] → malonate [mitochondria] + sulfate [cytosol]. MAR04871, encoded by SLC25A10. PMID 14598172, 10585886, 4424886, 4441366, 5099217, 8329439. Closed in the default model.
- malonate [cytosol] + sulfite [mitochondria] → malonate [mitochondria] + sulfite [cytosol]. MAR04872, encoded by SLC25A10. PMID 14598172, 10585886, 4424886, 4441366, 5099217, 8329439. Closed in the default model.
- NH3 [cytosol] ⇌ NH3 [mitochondria]. MAR04874, no gene assigned. PMID 3888072.
- H2O [cytosol] → H2O [mitochondria]. MAR04888, encoded by AQP8. PMID 3888072, 4684694. Closed in the default model.
- O2 [cytosol] ⇌ O2 [mitochondria]. MAR04898, no gene assigned.
- ATP [cytosol] + Pi [mitochondria] → ATP [mitochondria] + Pi [cytosol]. MAR04905, no gene assigned. PMID 8132483. Closed in the default model.
- CoA [cytosol] ⇌ CoA [mitochondria]. MAR04914, encoded by SLC25A16 or SLC25A42. PMID 14598172, 19429682.
- CO2 [cytosol] ⇌ CO2 [mitochondria]. MAR04922, no gene assigned. PMID 3888072, 911815.
- urea [cytosol] → urea [mitochondria]. MAR04951, encoded by AQP9. PMID 10505683, 10747366, 11546670, 12571750, 12856182, 8514890, 9124577. Closed in the default model.
- thymine [cytosol] → thymine [mitochondria]. MAR04979, no gene assigned. PMID 12838422, 168203, 3728675, 8438778, 12006583, 14747464, 16595656, 17187757, 17279066, 6778226, 7479738, 7419607, 1260500.
- dGMP [mitochondria] → dGMP [cytosol]. MAR04998, no gene assigned. Closed in the default model.
- dihydrothymine [mitochondria] → dihydrothymine [cytosol]. MAR05014, no gene assigned. PMID 1260500.
- dihydrothymine [cytosol] + Na+ [cytosol] → Na+ [extracellular] + dihydrothymine [extracellular]. Transport of 5, 6-Dihydrothymine, Sodium Symport (EC 3.1.1.4), no gene assigned. Closed in the default model.
- dihydrothymine [cytosol] ⇌ dihydrothymine [extracellular]. Transport of 5, 6-Dihydrothymine, Diffusion (EC 3.1.1.4), no gene assigned.
- NH4+ [cytosol] → NH4+ [mitochondria]. MAR05022, encoded by RHAG or RHBG or RHCG. Closed in the default model.
- guanosine [mitochondria] → guanosine [cytosol]. MAR05036, encoded by SLC29A1. PMID 12838422, 12006583, 14747464, 16595656, 17187757, 17279066, 7479738.
- guanosine [cytosol] → guanosine [extracellular]. MAR05037, encoded by SLC29A1 or SLC29A2. PMID 12838422, 12006583, 14747464, 16595656, 17187757, 17279066, 7479738. Closed in the default model.
- guanosine [extracellular] + Na+ [extracellular] → guanosine [cytosol] + Na+ [cytosol]. MAR05129, encoded by SLC28A2 or SLC28A3. PMID 12856181, 10772724. Closed in the default model.
- guanosine [cytosol] → guanosine [lysosome]. MAR07729, encoded by SLC29A3. Closed in the default model.
- guanosine [extracellular] + 2 Na+ [extracellular] → guanosine [cytosol] + 2 Na+ [cytosol]. MAR06360, encoded by SLC28A3. PMID 12856181.
- guanosine [extracellular] + H+ [extracellular] → guanosine [cytosol] + H+ [cytosol]. Guanosine Transport in via Proton Symport Reversible, encoded by SLC28A3. Closed in the default model.
- Pi [cytosol] + H+ [inner mitochondria] → H+ [mitochondria] + Pi [mitochondria]. MAR05043, encoded by SLC25A3. PMID 14598172, 18406340, 2670944, 8132483.
- mitoApo-[ACP] [cytosol] → mitoApo-[ACP] [mitochondria]. MAR05222, no gene assigned. Closed in the default model.
- STAR [mitochondria] → STAR [cytosol]. MAR05225, no gene assigned. Closed in the default model.
- STAR [cytosol] → STAR [lysosome]. MAR05224, no gene assigned. Closed in the default model.
- dTMP [cytosol] → dTMP [mitochondria]. MAR05304, no gene assigned. PMID 17124168. Closed in the default model.
- propanoyl-CoA [cytosol] ⇌ propanoyl-CoA [mitochondria]. MAR05361, no gene assigned.
- ADP [cytosol] + ATP [mitochondria] ⇌ ADP [mitochondria] + ATP [cytosol]. MAR06328, encoded by SLC25A5 or SLC25A4 or SLC25A6. PMID 1459, 18406340, 8132483, 14598172.
- ATP [mitochondria] + dATP [cytosol] → ATP [cytosol] + dATP [mitochondria]. MAR06338, encoded by SLC25A19. PMID 14598172.
- ATP [mitochondria] + dGTP [cytosol] → ATP [cytosol] + dGTP [mitochondria]. MAR06339, encoded by SLC25A19. PMID 14598172.
- ATP [mitochondria] + dUTP [cytosol] → ATP [cytosol] + dUTP [mitochondria]. MAR06340, encoded by SLC25A19. PMID 14598172.
- ADP [mitochondria] + dATP [cytosol] → ADP [cytosol] + dATP [mitochondria]. MAR06341, encoded by SLC25A19. PMID 14598172.
- ADP [mitochondria] + dGTP [cytosol] → ADP [cytosol] + dGTP [mitochondria]. MAR06342, encoded by SLC25A19. PMID 14598172.
- ADP [mitochondria] + dUTP [cytosol] → ADP [cytosol] + dUTP [mitochondria]. MAR06343, encoded by SLC25A19. PMID 14598172.
- 3-carboxy-alpha-chromanol [cytosol] ⇌ 3-carboxy-alpha-chromanol [mitochondria]. MAR06438, no gene assigned.
- gamma-carboxyethyl-hydroxychroman [mitochondria] → gamma-carboxyethyl-hydroxychroman [cytosol]. MAR06454, no gene assigned.
- 13-carboxy-gamma-tocopherol [cytosol] → 13-carboxy-gamma-tocopherol [mitochondria]. MAR06469, no gene assigned.
- FAD [mitochondria] + FADH2 [cytosol] → FAD [cytosol] + FADH2 [mitochondria]. MAR06513, no gene assigned. Closed in the default model.
- hydrogen-cyanide [cytosol] ⇌ hydrogen-cyanide [mitochondria]. MAR06517, no gene assigned.
- 4-hydroxybenzoate [cytosol] ⇌ 4-hydroxybenzoate [mitochondria]. MAR06890, no gene assigned.
- all-trans-decaprenyl-diphosphate [cytosol] ⇌ all-trans-decaprenyl-diphosphate [mitochondria]. MAR06902, no gene assigned.
- H+ [cytosol] → H+ [mitochondria]. MAR07638, encoded by SLC25A14 or UCP1 or SLC25A27 or UCP3 or UCP2. Closed in the default model.
- glyoxalate [cytosol] ⇌ glyoxalate [mitochondria]. MAR07708, no gene assigned.
- succinyl-CoA [cytosol] + H+ [inner mitochondria] → H+ [mitochondria] + succinyl-CoA [mitochondria]. MAR07757, encoded by DBI.
- SAH [cytosol] + SAM [mitochondria] ⇌ SAH [mitochondria] + SAM [cytosol]. MAR07769, encoded by SLC25A26. PMID 14674884.
- ATP [mitochondria] + dTTP [cytosol] → ATP [cytosol] + dTTP [mitochondria]. MAR07833, encoded by SLC25A19.
- ADP [mitochondria] + dTTP [cytosol] → ADP [cytosol] + dTTP [mitochondria]. MAR07834, encoded by SLC25A19.
- ADP [mitochondria] + dCTP [cytosol] → ADP [cytosol] + dCTP [mitochondria]. MAR07845, encoded by SLC25A19.
- ATP [mitochondria] + dCTP [cytosol] → ATP [cytosol] + dCTP [mitochondria]. MAR07846, encoded by SLC25A19.
- 10-formyl-THF-glu(5) [mitochondria] → 10-formyl-THF-glu(5) [cytosol]. MAR07914, no gene assigned. Closed in the default model.
- 10-formyl-THF-glu(5) [cytosol] → 10-formyl-THF-glu(5) [lysosome]. MAR07915, no gene assigned. Closed in the default model.
- 10-formyl-THF-glu(6) [mitochondria] → 10-formyl-THF-glu(6) [cytosol]. MAR07917, no gene assigned. Closed in the default model.
- 10-formyl-THF-glu(6) [cytosol] → 10-formyl-THF-glu(6) [lysosome]. MAR07918, no gene assigned. Closed in the default model.
- 10-formyl-THF-glu(7) [mitochondria] → 10-formyl-THF-glu(7) [cytosol]. MAR07923, no gene assigned. Closed in the default model.
- 10-formyl-THF-glu(7) [cytosol] → 10-formyl-THF-glu(7) [lysosome]. MAR07924, no gene assigned. Closed in the default model.
- vitamin D2 [cytosol] ⇌ vitamin D2 [mitochondria]. MAR07995, no gene assigned.
- 25-hydroxyvitamin D2 [cytosol] ⇌ 25-hydroxyvitamin D2 [mitochondria]. MAR07998, no gene assigned.
- (24R)-24,25-dihydroxycalciol [mitochondria] → (24R)-24,25-dihydroxycalciol [cytosol]. MAR08000, no gene assigned. Closed in the default model.
- (24R)-24,25-dihydroxycalciol [cytosol] → (24R)-24,25-dihydroxycalciol [extracellular]. MAR08007, no gene assigned. Closed in the default model.
- 24R,25-dihyoxyvitamin D2 [mitochondria] → 24R,25-dihyoxyvitamin D2 [cytosol]. MAR08001, no gene assigned.
- 24R,25-dihyoxyvitamin D2 [cytosol] → 24R,25-dihyoxyvitamin D2 [extracellular]. MAR08002, no gene assigned.
- calcidiol [cytosol] ⇌ calcidiol [mitochondria]. MAR08009, no gene assigned.
- L-3-amino-isobutanoate [mitochondria] → L-3-amino-isobutanoate [cytosol]. MAR08089, encoded by ABAT.
- L-3-amino-isobutanoate [cytosol] → L-3-amino-isobutanoate [extracellular]. MAR08090, no gene assigned. Closed in the default model.
- L-3-amino-isobutanoate [extracellular] + 2 Na+ [extracellular] → L-3-amino-isobutanoate [cytosol] + 2 Na+ [cytosol]. 3-Amino-Isobutyrate Transport, Sodium Symport, no gene assigned. PMID 21501141, 15058382, 18195088. Closed in the default model.
- H+ [extracellular] + L-3-amino-isobutanoate [extracellular] ⇌ H+ [cytosol] + L-3-amino-isobutanoate [cytosol]. 3-Amino-Isobutyrate Transport, Proton Symport, no gene assigned. PMID 21501141, 15058382, 18195088.
- pentaglutamyl-folate(THF) [mitochondria] → pentaglutamyl-folate(THF) [cytosol]. MAR08120, no gene assigned. Closed in the default model.
- pentaglutamyl-folate(THF) [cytosol] → pentaglutamyl-folate(THF) [lysosome]. MAR08119, no gene assigned. Closed in the default model.
- hexaglutamyl-folate(DHF) [mitochondria] → hexaglutamyl-folate(DHF) [cytosol]. MAR08122, no gene assigned. Closed in the default model.
- hexaglutamyl-folate(DHF) [cytosol] → hexaglutamyl-folate(DHF) [lysosome]. MAR08121, no gene assigned. Closed in the default model.
- hexaglutamyl-folate(THF) [mitochondria] → hexaglutamyl-folate(THF) [cytosol]. MAR08124, no gene assigned. Closed in the default model.
- hexaglutamyl-folate(THF) [cytosol] → hexaglutamyl-folate(THF) [lysosome]. MAR08123, no gene assigned. Closed in the default model.
- heptaglutamyl-folate(DHF) [mitochondria] → heptaglutamyl-folate(DHF) [cytosol]. MAR08126, no gene assigned. Closed in the default model.
- heptaglutamyl-folate(DHF) [cytosol] → heptaglutamyl-folate(DHF) [lysosome]. MAR08125, no gene assigned. Closed in the default model.
- heptaglutamyl-folate(THF) [mitochondria] → heptaglutamyl-folate(THF) [cytosol]. MAR08128, no gene assigned. Closed in the default model.
- heptaglutamyl-folate(THF) [cytosol] → heptaglutamyl-folate(THF) [lysosome]. MAR08127, no gene assigned. Closed in the default model.
- acetaldehyde [cytosol] → acetaldehyde [mitochondria]. MAR08356, no gene assigned. Closed in the default model.
- O2- [cytosol] ⇌ O2- [mitochondria]. MAR08411, no gene assigned.
- lactaldehyde [cytosol] → lactaldehyde [mitochondria]. MAR08505, no gene assigned. Closed in the default model.
- (R)-S-lactoylglutathione [cytosol] → (R)-S-lactoylglutathione [mitochondria]. MAR08510, no gene assigned. Closed in the default model.
- indole-3-acetaldehyde [cytosol] → indole-3-acetaldehyde [mitochondria]. MAR08562, no gene assigned. Closed in the default model.
- cob(II)alamin [cytosol] → cob(II)alamin [mitochondria]. MAR08614, encoded by MMAA.
- N-acetyl-L-aspartate [mitochondria] → N-acetyl-L-aspartate [cytosol]. MAR08627, no gene assigned. Closed in the default model.
- 3 Na+ [cytosol] + N-acetyl-L-aspartate [cytosol] → 3 Na+ [extracellular] + N-acetyl-L-aspartate [extracellular]. Transport of N-Acetyl-L-Aspartate, no gene assigned. PMID 15836629. Closed in the default model.
- corticosterone [cytosol] → corticosterone [mitochondria]. MAR08680, no gene assigned. Closed in the default model.
- hydroxypyruvate [cytosol] → hydroxypyruvate [mitochondria]. MAR08776, no gene assigned. Closed in the default model.
- thiocyanate [mitochondria] → thiocyanate [cytosol]. MAR08848, no gene assigned.
- thiocyanate [cytosol] ⇌ thiocyanate [extracellular]. MAR06514, no gene assigned.
- itaconate [cytosol] → itaconate [mitochondria]. MAR09174, no gene assigned. Closed in the default model.
- agmatine [cytosol] → agmatine [mitochondria]. MAR09194, no gene assigned. Closed in the default model.
- glycolate [mitochondria] ⇌ glycolate [cytosol]. MAR09675, no gene assigned.
- glycolate [cytosol] → glycolate [peroxisome]. MAR07705, no gene assigned. Closed in the default model.
- glycolate [cytosol] ⇌ glycolate [extracellular]. Diffusion of Glycolate, no gene assigned.
- indoleacetate [mitochondria] → indoleacetate [cytosol]. MAR09676, no gene assigned. Closed in the default model.
- indoleacetate [cytosol] ⇌ indoleacetate [extracellular]. Transport of Indole-3-Acetate, no gene assigned.
- L-1-pyrroline-3-hydroxy-5-carboxylate [mitochondria] → L-1-pyrroline-3-hydroxy-5-carboxylate [cytosol]. MAR09677, no gene assigned. Closed in the default model.
- 20-COOH-LTB4 [cytosol] ⇌ 20-COOH-LTB4 [peroxisome]. MAR01135, no gene assigned.
- 5-oxo-6-trans-LTB4 [cytosol] ⇌ 5-oxo-6-trans-LTB4 [peroxisome]. MAR01144, no gene assigned.
- 3-oxo-10(R)-hydroxy-octadeca-(6E,8E,12Z)-trienoate [cytosol] ⇌ 3-oxo-10(R)-hydroxy-octadeca-(6E,8E,12Z)-trienoate [peroxisome]. MAR01172, no gene assigned.
- 5-oxo-(6E)-12-epi-LTB4 [cytosol] ⇌ 5-oxo-(6E)-12-epi-LTB4 [peroxisome]. MAR01188, no gene assigned.
- 3-oxo-10(S)-hydroxy-octadeca-(6E,8E,12Z)-trienoate [cytosol] ⇌ 3-oxo-10(S)-hydroxy-octadeca-(6E,8E,12Z)-trienoate [peroxisome]. MAR01214, no gene assigned.
- 20-COOH-10,11-dihydro-LTB4 [cytosol] → 20-COOH-10,11-dihydro-LTB4 [peroxisome]. MAR01242, no gene assigned. Closed in the default model.
- 10,11-dihydro-LTB4-CoA [cytosol] → 10,11-dihydro-LTB4-CoA [peroxisome]. MAR01268, no gene assigned. Closed in the default model.
- 10,11-dihydro-12-epi-LTB4 [cytosol] ⇌ 10,11-dihydro-12-epi-LTB4 [peroxisome]. MAR01283, no gene assigned.
- (R)-mevalonate [cytosol] ⇌ (R)-mevalonate [peroxisome]. MAR01443, encoded by SLC16A1. PMID 17180682.
- estrone-2,3-quinone [cytosol] → estrone-2,3-quinone [peroxisome]. MAR02067, no gene assigned. Closed in the default model.
- estrone-3,4-quinone [cytosol] → estrone-3,4-quinone [peroxisome]. MAR02082, no gene assigned. Closed in the default model.
- 17beta-estradiol-3,4-quinone [cytosol] → 17beta-estradiol-3,4-quinone [peroxisome]. MAR02093, no gene assigned. Closed in the default model.
- 17beta-estradiol-2,3-quinone [cytosol] → 17beta-estradiol-2,3-quinone [peroxisome]. MAR02104, no gene assigned. Closed in the default model.
- (6Z,9Z,12Z,15Z,18Z)-tetracosapentaenoyl-CoA [cytosol] ⇌ (6Z,9Z,12Z,15Z,18Z)-tetracosapentaenoyl-CoA [peroxisome]. MAR02407, encoded by ABCD1.
- (6Z,9Z,12Z,15Z,18Z,21Z)-tetracosahexaenoyl-CoA [cytosol] ⇌ (6Z,9Z,12Z,15Z,18Z,21Z)-tetracosahexaenoyl-CoA [peroxisome]. MAR02509, encoded by ABCD1.
- 5-oxo-EPE [cytosol] ⇌ 5-oxo-EPE [peroxisome]. MAR02547, no gene assigned.
- ATP [cytosol] + H2O [cytosol] + propanoyl-CoA [cytosol] → ADP [cytosol] + H+ [cytosol] + Pi [cytosol] + propanoyl-CoA [peroxisome]. MAR03008, encoded by IDH3G or PDZD4 or ABCD1 or SLC6A8 or PNCK or DUSP9 or SSR4 or SRPK3 or BCAP31 or PLXNB3 or L1CAM. PMID 18619829. Closed in the default model.
- (13Z)-eicosenoyl-CoA [cytosol] + ATP [cytosol] + H2O [cytosol] → (13Z)-eicosenoyl-CoA [peroxisome] + ADP [cytosol] + H+ [cytosol] + Pi [cytosol]. MAR03017, encoded by IDH3G or PDZD4 or ABCD1 or SLC6A8 or PNCK or DUSP9 or SSR4 or SRPK3 or BCAP31 or PLXNB3 or L1CAM. PMID 18619829.
- tricosanoyl-CoA [cytosol] → tricosanoyl-CoA [peroxisome]. MAR03018, encoded by ABCD1. Closed in the default model.
- (15Z)-tetracosenoyl-CoA [cytosol] → (15Z)-tetracosenoyl-CoA [peroxisome]. MAR03020, encoded by ABCD1. Closed in the default model.
- 12,15,18,21-tetracosatetraenoyl-CoA [cytosol] → 12,15,18,21-tetracosatetraenoyl-CoA [peroxisome]. MAR03021, encoded by ABCD1. Closed in the default model.
- hexacosanoyl-CoA [cytosol] ⇌ hexacosanoyl-CoA [peroxisome]. MAR03022, encoded by ABCD1. PMID 18757502.
- hexacosenoyl-CoA [cytosol] → hexacosenoyl-CoA [peroxisome]. MAR03023, encoded by ABCD1.
- (9Z,12Z,15Z,18Z,21Z)-tetracosapentaenoyl-CoA [cytosol] → (9Z,12Z,15Z,18Z,21Z)-tetracosapentaenoyl-CoA [peroxisome]. MAR03024, encoded by ABCD1. Closed in the default model.
- (9Z,12Z,15Z,18Z)-tetracosatetraenoyl-CoA [cytosol] → (9Z,12Z,15Z,18Z)-tetracosatetraenoyl-CoA [peroxisome]. MAR03025, encoded by ABCD1. Closed in the default model.
- AMP [peroxisome] + ATP [cytosol] → AMP [cytosol] + ATP [peroxisome]. MAR03473, encoded by SLC25A17. PMID 16756494, 9874197, 12445829, 14598172, 18406340, 9759482.
- H2O2 [cytosol] ⇌ H2O2 [peroxisome]. MAR03947, no gene assigned.
- isopentenyl-pPP [cytosol] ⇌ isopentenyl-pPP [peroxisome]. MAR03948, no gene assigned.
- hydroxypyruvate [cytosol] → hydroxypyruvate [peroxisome]. MAR04469, no gene assigned. Closed in the default model.
- H2O [cytosol] → H2O [peroxisome]. MAR04890, no gene assigned. PMID 3888072, 4684694. Closed in the default model.

Subsystem: Transport reactions